Cyanoamino acid metabolism - Salmonella enterica subsp. enterica serovar Typhi Ty2
KEGG pathway stt00460
Organism: Salmonella enterica subsp. enterica serovar Typhi Ty2 (Prokaryotes > Bacteria > Enterobacteria > Salmonella)
Projected from a reference pathway through KEGG orthologs, so not all of it need apply to this organism.
Class: Metabolism > Metabolism of other amino acids

## Reactions
* L-Aspartate => L-Asparagine. ATP + L-Aspartate + Ammonia <=> AMP + Diphosphate + L-Asparagine (R00483, EC 6.3.1.1). Catalysed by aspartate--ammonia ligase: asnA (t3642).
* L-Asparagine => L-Aspartate. L-Asparagine + H2O <=> L-Aspartate + Ammonia (R00485, EC 3.5.1.1). Catalysed by L-asparaginase: ansA (t1173), ansB (t3018); L-asparaginase / beta-aspartyl-peptidase: ybiK (t2042).
* 3-Cyano-L-alanine => gamma-Glutamyl-beta-cyanoalanine. 3-Cyano-L-alanine + L-Glutamate <=> gamma-Glutamyl-beta-cyanoalanine + H2O (R03970, EC 2.3.2.2). Catalysed by gamma-glutamyltranspeptidase / glutathione hydrolase: ggt (t3970).
* 3-Aminopropiononitrile => gamma-Glutamyl-beta-aminopropiononitrile. 3-Aminopropiononitrile + L-Glutamate <=> gamma-Glutamyl-beta-aminopropiononitrile + H2O (R03971, EC 2.3.2.2). Catalysed by gamma-glutamyltranspeptidase / glutathione hydrolase: ggt.
* Dhurrin => (S)-4-Hydroxymandelonitrile. Dhurrin + H2O <=> (S)-4-Hydroxymandelonitrile + beta-D-Glucose (R10035, EC 3.2.1.21). Catalysed by beta-glucosidase: bglX (t0689).
* Glycine <=> L-Serine. 5,10-Methylenetetrahydrofolate + Glycine + H2O <=> Tetrahydrofolate + L-Serine (R00945, EC 2.1.2.1). Catalysed by glycine hydroxymethyltransferase: glyA (t0301), t3514.
* Prunasin => Mandelonitrile. Prunasin + H2O <=> Mandelonitrile + D-Glucose (R02558, EC 3.2.1.21). Catalysed by beta-glucosidase: bglX.
* Amygdalin => Prunasin. Prunasin + D-Glucose <=> Amygdalin + H2O (R02985, EC 3.2.1.21). Catalysed by beta-glucosidase: bglX.
* Lotaustralin => (2R)-2-Hydroxy-2-methylbutanenitrile. Lotaustralin + H2O <=> (2R)-2-Hydroxy-2-methylbutanenitrile + beta-D-Glucose (R10039, EC 3.2.1.21). Catalysed by beta-glucosidase: bglX.
* Linamarin => Acetone cyanohydrin. Linamarin + H2O <=> Acetone cyanohydrin + beta-D-Glucose (R10040, EC 3.2.1.21). Catalysed by beta-glucosidase: bglX.

## Compounds on the reference map, across all species
Ammonia; Glycine; L-Aspartate; L-Serine; L-Phenylalanine; L-Tyrosine; L-Cysteine; L-Asparagine; L-Valine; Glutamate; L-Isoleucine; Formamide; Mandelonitrile; Prunasin; Hydrogen cyanide; Alanine; Linamarin; 3-Cyano-L-alanine; Acetone cyanohydrin; N-Hydroxy-L-tyrosine; (E)-2-Methylpropanal oxime; (S)-4-Hydroxymandelonitrile; (E)-4-Hydroxyphenylacetaldoxime; Dhurrin; 3-Aminopropiononitrile; gamma-Glutamyl-beta-cyanoalanine; alpha-Aminopropiononitrile; gamma-Amino-gamma-cyanobutanoate; gamma-Glutamyl-beta-aminopropiononitrile; Amygdalin; Lotaustralin; N,N-Dihydroxy-L-tyrosine; Phenylacetonitrile; (Z)-Phenylacetaldehyde oxime; (2R)-2-Hydroxy-2-methylbutanenitrile; (E)-2-Methylbutanal oxime; N-Hydroxy-L-phenylalanine; (E)-Phenylacetaldoxime; N,N-Dihydroxy-L-phenylalanine; N-Hydroxy-L-isoleucine; N,N-Dihydroxy-L-isoleucine; (Z)-2-Methylbutanal oxime; N-Hydroxy-L-valine; N,N-Dihydroxy-L-valine; (Z)-2-Methylpropanal oxime

## Related pathways
* Alanine, aspartate and glutamate metabolism; Glycine, serine and threonine metabolism; Cysteine and methionine metabolism; Valine, leucine and isoleucine biosynthesis; Tyrosine metabolism; Phenylalanine metabolism; beta-Alanine metabolism; Selenocompound metabolism; D-Amino acid metabolism; Glutathione metabolism; Nitrogen metabolism
